One subsystem of Path2Models BMID000000141672, a genome-scale metabolic model of Buchnera aphidicola subsp. Acyrthosiphon pisum (strain APS): 17 reactions and 24 genes.
The model assigns no subsystems; reactions are grouped by the KEGG pathway of their KEGG reaction, so a group may be only a fragment of its pathway. Arrows are two-way because the pipeline did not curate directions.

- D-fructofuranose 1,6-bisphosphate(4-) <=> D-glyceraldehyde 3-phosphate + glycerone phosphate in the intracellular. D-fructose-1,6-bisphosphate D-glyceraldehyde-3-phosphate-lyase (glycerone-phosphate-forming) (EC 4.1.2.13), encoded by BU451 or MetaCyc_BU451_MONOMER.
- sedoheptulose 7-phosphate(2-) + D-glyceraldehyde 3-phosphate <=> D-xylulose 5-phosphate(2-) + D-ribose 5-phosphate in the intracellular. Sedoheptulose-7-phosphate:D-glyceraldehyde-3-phosphate glycolaldehyde transferase (EC 2.2.1.1), encoded by BU094 or MetaCyc_BU094_MONOMER.
- H(+) + AMP + 5-phosphoribosyl diphosphate <=> ATP + D-ribose 5-phosphate in the intracellular. ATP:D-ribose-5-phosphate diphosphotransferase (EC 2.7.6.1), encoded by BU169 or MetaCyc_BU169_MONOMER.
- alpha-D-ribose 1-phosphate(2-) <=> D-ribose 5-phosphate in the intracellular. D-Ribose 1,5-phosphomutase (EC 5.4.2.2, 5.4.2.7), encoded by BU542 or MetaCyc_BU542_MONOMER.
- D-ribulose 5-phosphate(2-) <=> D-ribose 5-phosphate in the intracellular. D-ribose-5-phosphate aldose-ketose-isomerase (EC 5.3.1.20, 5.3.1.6), encoded by BU411 or MetaCyc_BU411_MONOMER.
- D-xylulose 5-phosphate(2-) <=> D-ribulose 5-phosphate(2-) in the intracellular. D-Ribulose-5-phosphate 3-epimerase (EC 5.1.3.1), encoded by BU537 or MetaCyc_BU537_MONOMER.
- CO(2) + D-ribulose 5-phosphate(2-) + NADPH <=> 6-phosphonatooxy-D-gluconate + NADP(+) in the intracellular. 6-phospho-D-gluconate:NADP+ 2-oxidoreductase (decarboxylating) (EC 1.1.1.-, 1.1.1.44), encoded by BU107 or MetaCyc_BU107_MONOMER.
- H2O + 6-O-phosphono-D-glucono-1,5-lactone <=> H(+) + 6-phosphonatooxy-D-gluconate in the intracellular. 6-Phospho-D-glucono-1,5-lactone lactonohydrolase (EC 3.1.1.31), encoded by BU293 or MetaCyc_BU293_MONOMER.
- H(+) + 6-O-phosphono-D-glucono-1,5-lactone + NADPH <=> NADP(+) + beta-D-glucose 6-phosphate(2-) in the intracellular. D-glucose-6-phosphate:NADP+ 1-oxidoreductase (EC 1.1.1.49), encoded by BU320 or MetaCyc_BU320_MONOMER.
- alpha-D-glucose 6-phosphate(2-) <=> beta-D-glucose 6-phosphate(2-) in the intracellular. alpha-D-Glucose 6-phosphate ketol-isomerase (EC 5.1.3.15, 5.3.1.9), encoded by BU573.
- D-xylulose 5-phosphate(2-) + D-erythrose 4-phosphate(2-) <=> D-glyceraldehyde 3-phosphate + beta-D-fructofuranose 6-phosphate(2-) in the intracellular. D-Fructose 6-phosphate:D-glyceraldehyde-3-phosphate glycolaldehyde transferase (EC 2.2.1.1), encoded by BU094 or MetaCyc_BU094_MONOMER.
- D-erythrose 4-phosphate(2-) + beta-D-fructofuranose 6-phosphate(2-) <=> sedoheptulose 7-phosphate(2-) + D-glyceraldehyde 3-phosphate in the intracellular. sedoheptulose-7-phosphate:D-glyceraldehyde-3-phosphate glyceronetransferase (EC 2.2.1.2), encoded by BU093 or MetaCyc_BU093_MONOMER.
- H(+) + D-fructofuranose 1,6-bisphosphate(4-) + ADP <=> ATP + beta-D-fructofuranose 6-phosphate(2-) in the intracellular. ATP:D-fructose-6-phosphate 1-phosphotransferase (EC 2.7.1.11), encoded by BU305 or MetaCyc_BU305_MONOMER.
- beta-D-fructofuranose 6-phosphate(2-) <=> alpha-D-glucose 6-phosphate(2-) in the intracellular. alpha-D-Glucose 6-phosphate ketol-isomerase (EC 5.3.1.9), encoded by BU573 or MetaCyc_BU573_MONOMER.
- H2O + D-fructofuranose 1,6-bisphosphate(4-) <=> beta-D-fructofuranose 6-phosphate(2-) + phosphate in the intracellular. D-Fructose-1,6-bisphosphate 1-phosphohydrolase (EC 3.1.3.11), encoded by BU305.
- H(+) + AMP + D-fructofuranose 1,6-bisphosphate(4-) <=> ADP + beta-D-fructofuranose 6-phosphate(2-) in the intracellular. ADP:D-fructose-6-phosphate 1-phosphotransferase (EC 2.7.1.146), encoded by BU305.
- 2-deoxy-alpha-D-ribose 1-phosphate(2-) <=> 2-deoxy-D-ribofuranose 5-phosphate(2-) in the intracellular. 2-deoxy-D-ribose 1-phosphate 1,5-phosphomutase (EC 5.4.2.7), encoded by BU542 or MetaCyc_BU542_MONOMER.

Subsystem: Pentose phosphate pathway